One subsystem of 2702.507 (emmamglass/bacterialvaginosis_interactions), a genome-scale metabolic model of Gardnerella vaginalis: 5 reactions and 6 genes.
The model file names no subsystems; reactions are grouped by the subsystem or pathway that their identifiers have in BiGG, VMH, KEGG or MetaCyc, so a group may be only a fragment of its pathway.
The model names genes by KEGG entries, such as gvg:HMPREF0421_20527. These are probably homologs, not this organism's own genes.

1. 2-Hydroxybutyrate:NAD+ oxidoreductase, EC 1.1.1.27
   2-Hydroxybutyrate + NAD ⇌ NADH + H+ + 2-Oxobutyrate  (cytosol)
   Genes: gvg:HMPREF0421_20527 or gva:HMPREF0424_0663

2. 2-Oxobutanoate formate lyase, EC 2.3.1.-, 2.3.1.54
   2-Oxobutyrate + CoA ⇌ Propionyl-CoA + Formate  (cytosol)
   Genes: gvg:HMPREF0421_20633

3. PTAALT-RXN, EC 2.3.1.-, 2.3.1.222, 2.3.1.8
   Phosphate + Propionyl-CoA ⇌ Propionyl phosphate + CoA  (cytosol)
   Genes: gvh:HMPREF9231_0975

4. ATP:propanoate phosphotransferase, EC 2.7.2.1, 2.7.2.15
   Propionate + ATP ⇌ ADP + Propionyl phosphate  (cytosol)
   Genes: gvh:HMPREF9231_0976

5. Propane-1,2-diol:NAD+ oxidoreductase, EC 1.1.1.77
   1,2-Propanediol + NAD ⇌ NADH + H+ + L-Lactaldehyde  (cytosol)
   Genes: gvh:HMPREF9231_0868

Genes: gvg:HMPREF0421_20633, gvg:HMPREF0421_20527, gva:HMPREF0424_0663, gvh:HMPREF9231_0975, gvh:HMPREF9231_0868, gvh:HMPREF9231_0976

Subsystem: Propanoate metabolism